One subsystem of AGORA2 Helicobacter pylori Hp P 25d, a genome-scale metabolic model of Helicobacter pylori Hp P 25d, version 2.01: 6 reactions and 7 genes.
Reactions are grouped by the subsystem they have in other AGORA2 strains.

- L-arabinose ⇌ L-Ribulose in the cytoplasm. L-arabinose isomerase (EC 5.3.1.4), encoded by AYS40_RS01265.
- 2-Dehydro-3-deoxy-D-gluconate + ATP → 2-Dehydro-3-deoxy-D-gluconate 6-phosphate + ADP + H+ in the cytoplasm. 2-dehydro-3-deoxygluconokinase (EC 2.7.1.178, 2.7.1.45), encoded by AYS40_RS05995.
- D-ribose ⇌ D-ribulose in the cytoplasm. D ribose aldose ketose isomerase, encoded by AYS40_RS02625.
- gamma-D-Galactonolactone + H2O ⇌ D-Galactonate + H+ in the cytoplasm. D-Galactono-1,4-lactone hydroxyacylhydrolase, encoded by WP_000173999.1.
- L-Ribulose 5-phosphate ⇌ L-Xylulose 5-phosphate in the cytoplasm. L-ribulose-5-phosphate 3-epimerase, encoded by 992112.3.156_38.peg.
- aldehydo-D-xylose ⇌ D-xylulose in the cytoplasm. xylose isomerase (EC 5.3.1.5), encoded by AYS40_RS03225 or WP_000957563.1.

Genes: AYS40_RS01265, AYS40_RS05995, AYS40_RS02625, WP_000173999.1, 992112.3.156_38.peg, AYS40_RS03225, WP_000957563.1

Subsystem: Pentose and glucuronate interconversions